One subsystem of AGORA2 Acinetobacter baumannii AB TG27335, a genome-scale metabolic model of Acinetobacter baumannii AB TG27335, version 2.01: 11 reactions and 21 genes.

1. Acetyl Coenzyme A C-Acetyltransferase, EC 2.3.1.9
   2 Acetyl-CoA ⇌ Acetoacetyl-CoA + CoA  (cytosol)
   Genes: (B783_RS0103100 or B783_RS0119670 or B783_RS0119715 or B783_RS0117285 or B783_RS0109610) or (B783_RS0109610 or B783_RS0118895 or B783_RS0117285 or B783_RS0119715 or B783_RS0112540 or B783_RS0103100 or B783_RS0119670 or B783_RS0119095)

2. anthranilate synthase, EC 4.1.3.27
   chorismate + L-glutamine → anthranilate + L-glutamate + H+ + Pyruvate  (cytosol)
   Genes: 1221286.3.147_2.peg or 1221286.3.3586_1.peg

3. anthranilate phosphoribosyltransferase, EC 2.4.2.18
   anthranilate + 5-Phospho-alpha-D-ribose 1-diphosphate → Diphosphate + N-(5-Phospho-D-ribosyl)anthranilate  (cytosol)
   Genes: 1221286.3.144_5.peg

4. phosphoribosylanthranilate isomerase, EC 5.3.1.24
   N-(5-Phospho-D-ribosyl)anthranilate ⇌ 1-(2-Carboxyphenylamino)-1-deoxy-D-ribulose 5-phosphate  (cytosol)
   Genes: 1221286.3.3802_6.peg

5. indole-3-glycerol-phosphate synthase, EC 4.1.1.48
   1-(2-Carboxyphenylamino)-1-deoxy-D-ribulose 5-phosphate + H+ → C-(3-Indolyl)-glycerol 3-phosphate + CO2 + H2O  (cytosol)
   Genes: 1221286.3.143_9.peg

6. tryptophan synthase (indoleglycerol phosphate), EC 4.2.1.20
   C-(3-Indolyl)-glycerol 3-phosphate + L-serine → Glyceraldehyde 3-phosphate + H2O + L-tryptophan  (cytosol)
   Genes: 1221286.3.3795_10.peg or 1221286.3.3801_11.peg

7. (1S,2R)-1-C-(indol-3-yl)glycerol 3-phosphate, EC 4.2.1.20
   C-(3-Indolyl)-glycerol 3-phosphate ⇌ Glyceraldehyde 3-phosphate + Indole  (cytosol)
   Genes: B783_RS0119795 and B783_RS0119820

8. tryptophan synthase (indole), EC 4.2.1.122, 4.2.1.20
   Indole + L-serine → H2O + L-tryptophan  (cytosol)
   Genes: B783_RS0119795 and B783_RS0119820

9. anthranilate synthase 2, EC 4.1.3.27
   chorismate + Ammonium → anthranilate + H2O + H+ + Pyruvate  (cytosol)
   Genes: B783_RS0100795 and B783_RS0118700

10. N-Formyl-L-Kynurenine Amidohydrolase, EC 3.5.1.9
   N-formyl-L-kynurenine + H2O → L-kynurenine + Formate + H+  (cytosol)
   Genes: B783_RS0119460

11. 3-Hydroxy-L-Kynurenine Hydrolase, EC 3.7.1.3
   H2O + 3-hydroxy-L-kynurenine → 3-hydroxyanthranilate + L-alanine  (cytosol)
   Genes: B783_RS0119470

Genes: B783_RS0103100, B783_RS0119670, B783_RS0119715, B783_RS0117285, B783_RS0109610, B783_RS0118895, B783_RS0112540, B783_RS0119095, 1221286.3.144_5.peg, 1221286.3.147_2.peg, 1221286.3.3586_1.peg, B783_RS0100795, B783_RS0118700, B783_RS0119460, B783_RS0119470, 1221286.3.143_9.peg, 1221286.3.3802_6.peg, 1221286.3.3795_10.peg, 1221286.3.3801_11.peg, B783_RS0119795, B783_RS0119820

Subsystem: Tryptophan metabolism